# Cardiolipin Biosynthesis CL(22:5(7Z,10Z,13Z,16Z,19Z)/22:5(7Z,10Z,13Z,16Z,19Z)/22:6(4Z,7Z,10Z,13Z,16Z,19Z)/18:1(11Z)) (SMP0072557, PW073573)

Organism: Mus musculus
Category: Metabolic

## Reactions
1. NADH + Dihydroxyacetone phosphate + Hydrogen Ion => NAD + Glycerol 3-phosphate; enzyme: Glycerol-3-phosphate dehydrogenase [NAD(+)], cytoplasmic (Gpd1)
2. Clupanodonoyl-CoA + Glycerol 3-phosphate => Coenzyme A + LPA(22:5(7Z,10Z,13Z,16Z,19Z)/0:0); enzyme: Glycerol-3-phosphate acyltransferase 1, mitochondrial (Gpam)
3. Clupanodonoyl-CoA + LPA(22:5(7Z,10Z,13Z,16Z,19Z)/0:0) => Coenzyme A + PA(22:5(7Z,10Z,13Z,16Z,19Z)/22:5(7Z,10Z,13Z,16Z,19Z)); enzyme: 1-acyl-sn-glycerol-3-phosphate acyltransferase epsilon (Agpat5)
4. Transport: PA(22:5(7Z,10Z,13Z,16Z,19Z)/22:5(7Z,10Z,13Z,16Z,19Z)) [Mitochondrial Outer Membrane] => PA(22:5(7Z,10Z,13Z,16Z,19Z)/22:5(7Z,10Z,13Z,16Z,19Z)) [Mitochondrial Inner Membrane]
5. Cytidine triphosphate + PA(22:5(7Z,10Z,13Z,16Z,19Z)/22:5(7Z,10Z,13Z,16Z,19Z)) => CDP-DG(22:5(7Z,10Z,13Z,16Z,19Z)/22:5(7Z,10Z,13Z,16Z,19Z)) + Pyrophosphate; enzyme: Phosphatidate cytidylyltransferase 2 (Cds2); EC 2.7.7.41
6. CDP-DG(22:5(7Z,10Z,13Z,16Z,19Z)/22:5(7Z,10Z,13Z,16Z,19Z)) + Glycerol 3-phosphate => Cytidine monophosphate + PGP(22:5(7Z,10Z,13Z,16Z,19Z)/22:5(7Z,10Z,13Z,16Z,19Z)); enzyme: CDP-diacylglycerol--glycerol-3-phosphate 3-phosphatidyltransferase, mitochondrial (Pgs1); EC 2.7.8.5
7. Water + PGP(22:5(7Z,10Z,13Z,16Z,19Z)/22:5(7Z,10Z,13Z,16Z,19Z)) => PG(22:5(7Z,10Z,13Z,16Z,19Z)/22:5(7Z,10Z,13Z,16Z,19Z)) + Phosphate; enzyme: Phosphatidylglycerophosphatase and protein-tyrosine phosphatase 1 (Ptpmt1)
8. CDP-DG(22:6(4Z,7Z,10Z,13Z,16Z,19Z)/18:1(11Z)) + PG(22:5(7Z,10Z,13Z,16Z,19Z)/22:5(7Z,10Z,13Z,16Z,19Z)) => Cytidine monophosphate + CL(22:5(7Z,10Z,13Z,16Z,19Z)/22:5(7Z,10Z,13Z,16Z,19Z)/22:6(4Z,7Z,10Z,13Z,16Z,19Z)/18:1(11Z)); enzyme: Cardiolipin synthase (CMP-forming) (Crls1)

## Linked pathways
Glycolysis via Dihydroxyacetone phosphate

## Proteins
Glycerol-3-phosphate acyltransferase 1, mitochondrial (Gpam, Q61586); Phosphatidylglycerophosphatase and protein-tyrosine phosphatase 1 (Ptpmt1, Q66GT5); CDP-diacylglycerol--glycerol-3-phosphate 3-phosphatidyltransferase, mitochondrial (Pgs1, Q8BHF7); Phosphatidate cytidylyltransferase 2 (Cds2, Q99L43); 1-acyl-sn-glycerol-3-phosphate acyltransferase epsilon (Agpat5, Q9D1E8); Cardiolipin synthase (CMP-forming) (Crls1, Q80ZM8); Glycerol-3-phosphate dehydrogenase [NAD(+)], cytoplasmic (Gpd1, P13707)

## Metabolites
CDP-DG(22:5(7Z,10Z,13Z,16Z,19Z)/22:5(7Z,10Z,13Z,16Z,19Z)); CDP-DG(22:6(4Z,7Z,10Z,13Z,16Z,19Z)/18:1(11Z)); CL(22:5(7Z,10Z,13Z,16Z,19Z)/22:5(7Z,10Z,13Z,16Z,19Z)/22:6(4Z,7Z,10Z,13Z,16Z,19Z)/18:1(11Z)); Clupanodonoyl-CoA; Coenzyme A; Cytidine monophosphate; Cytidine triphosphate; Dihydroxyacetone phosphate; Glycerol 3-phosphate; Hydrogen Ion; LPA(22:5(7Z,10Z,13Z,16Z,19Z)/0:0); NAD; NADH; PA(22:5(7Z,10Z,13Z,16Z,19Z)/22:5(7Z,10Z,13Z,16Z,19Z)); PG(22:5(7Z,10Z,13Z,16Z,19Z)/22:5(7Z,10Z,13Z,16Z,19Z)); PGP(22:5(7Z,10Z,13Z,16Z,19Z)/22:5(7Z,10Z,13Z,16Z,19Z)); Phosphate; Pyrophosphate; Water

## Description
Cardiolipin (CL) is an important component of the inner mitochondrial membrane where it constitutes about 20% of the total lipid composition. It is essential for the optimal function of numerous enzymes that are involved in mitochondrial energy metabolism (Wikipedia). Cardiolipin biosynthesis occurs mainly in the mitochondria, but there also exists an alternative synthesis route for CDP-diacylglycerol that takes place in the endoplasmic reticulum. This second route may supplement this pathway. All membrane-localized enzymes are coloured dark green in the image. First, dihydroxyacetone phosphate (or glycerone phosphate) from glycolysis is used by the cytosolic enzyme glycerol-3-phosphate dehydrogenase [NAD(+)] to synthesize sn-glycerol 3-phosphate. Second, the mitochondrial outer membrane enzyme glycerol-3-phosphate acyltransferase esterifies an acyl-group to the sn-1 position of sn-glycerol 3-phosphate to form 1-acyl-sn-glycerol 3-phosphate (lysophosphatidic acid or LPA). Third, the enzyme 1-acyl-sn-glycerol-3-phosphate acyltransferase converts LPA into phosphatidic acid (PA or 1,2-diacyl-sn-glycerol 3-phosphate) by esterifying an acyl-group to the sn-2 position of the glycerol backbone. PA is then transferred to the inner mitochondrial membrane to continue cardiolipin synthesis. Fourth, magnesium-dependent phosphatidate cytidylyltransferase catalyzes the conversion of PA into CDP-diacylglycerol. Fifth, CDP-diacylglycerol--glycerol-3-phosphate 3-phosphatidyltransferase synthesizes phosphatidylglycerophosphate (PGP). Sixth, phosphatidylglycerophosphatase and protein-tyrosine phosphatase dephosphorylates PGP to form phosphatidylglycerol (PG). Last, cardiolipin synthase catalyzes the synthesis of cardiolipin by transferring a phosphatidyl group from a second CDP-diacylglycerol to PG. It requires a divalent metal cation cofactor.